ROS detoxification in Helicobacter pylori GAM250AFi
Subsystem of AGORA2 Helicobacter pylori GAM250AFi, a genome-scale metabolic model of Helicobacter pylori GAM250AFi, version 2.01. It holds 3 reactions and 6 genes.
Reactions are grouped by the subsystem they have in other AGORA2 strains.

1. Superoxide Dismutase (SPODM), EC 1.15.1.1
   2 H+ + 2 superoxide -> Hydrogen peroxide + O2  (cytoplasm)
   Genes: HMPREF1411_RS03105

2. hydrogen peroxide reductase (thioredoxin) (THIORDXi), EC 1.11.1.7
   Hydrogen peroxide + Reduced thioredoxin -> 2 H2O + Oxidized thioredoxin  (cytoplasm)
   Genes: HMPREF1411_RS07005 or HMPREF1411_RS09050

3. Hydrogen-Peroxide:Hydrogen-Peroxide Oxidoreductase Ec:1.11.1.6 (r0010)
   2 Hydrogen peroxide -> 2 H2O + O2  (cytoplasm)
   Genes: HMPREF1411_RS04285 or HMPREF1411_RS06765 or WP_001949800.1 or HMPREF1411_RS06765 or HMPREF1411_RS04285 or WP_001949800.1

Genes: HMPREF1411_RS03105, HMPREF1411_RS07005, HMPREF1411_RS09050, HMPREF1411_RS04285, HMPREF1411_RS06765, WP_001949800.1